Pathway: Pyrimidine metabolism - Mycoplasma capricolum subsp. capripneumoniae 9231-Abomsa
KEGG pathway mcac00240
Organism: Mycoplasma capricolum subsp. capripneumoniae 9231-Abomsa (Prokaryotes > Bacteria > Mycoplasmatota > Mycoplasma)
Derived from the reference map by orthology, which does not show that the pathway is active here.
Class: Metabolism > Nucleotide metabolism

Pyrimidine ribonucleotide biosynthesis, UMP => UDP/UTP,CDP/CTP (module M00052, partly present)
Step 1: UMP <=> UDP. ATP + UMP <=> ADP + UDP (R00158, EC 2.7.4.22). Catalysed by uridylate kinase: pyrH (MCCP01_0458).
Step 2: UDP <=> UTP. Reaction R00156. No gene is listed for this step.
Step 3: UTP => CTP. ATP + UTP + Ammonia <=> ADP + Orthophosphate + CTP (R00571, EC 6.3.4.2). Catalysed by CTP synthase: pyrG (MCCP01_0160). Alternatively: ATP + UTP + L-Glutamine + H2O <=> ADP + Orthophosphate + CTP + L-Glutamate (R00573, EC 6.3.4.2). Catalysed by CTP synthase: pyrG.
Step 4: CTP <=> CDP. Reaction R00570. No gene is listed for this step.

Further reactions
- UDP => dUDP. dUDP + Thioredoxin disulfide + H2O <=> Thioredoxin + UDP (R02018, EC 1.17.4.1). Catalysed by ribonucleoside-diphosphate reductase alpha chain: nrdE (MCCP01_0124); ribonucleoside-diphosphate reductase beta chain: nrdF (MCCP01_0122).
- dTMP => dTDP. ATP + dTMP <=> ADP + dTDP (R02094, EC 2.7.4.9). Catalysed by dTMP kinase: tmk (MCCP01_0010).
- Uracil => UMP. UMP + Diphosphate <=> Uracil + 5-Phospho-alpha-D-ribose 1-diphosphate (R00966, EC 2.4.2.9). Catalysed by uracil phosphoribosyltransferase: upp (MCCP01_0095).
- Uridine => UMP. ATP + Uridine <=> ADP + UMP (R00964, EC 2.7.1.48). Catalysed by uridine kinase: udk (MCCP01_0505).
- Uridine => UMP. UTP + Uridine <=> UDP + UMP (R00967). Catalysed by uridine kinase: udk.
- Uridine => UMP. GTP + Uridine <=> GDP + UMP (R00968, EC 2.7.1.48). Catalysed by uridine kinase: udk.
- Uridine => UMP. ITP + Uridine <=> IDP + UMP (R00970). Catalysed by uridine kinase: udk.
- Uridine <=> Uracil. Uridine + Orthophosphate <=> Uracil + alpha-D-Ribose 1-phosphate (R01876, EC 2.4.2.2). Catalysed by pyrimidine-nucleoside phosphorylase: pdp (MCCP01_0855).
- Uridine => UMP. dGTP + Uridine <=> dGDP + UMP (R01880). Catalysed by uridine kinase: udk.
- Uridine => UMP. dTTP + Uridine <=> dTDP + UMP (R02097). Catalysed by uridine kinase: udk.
- Uridine => UMP. dCTP + Uridine <=> dCDP + UMP (R02327). Catalysed by uridine kinase: udk.
- Uridine => UMP. dUTP + Uridine <=> dUDP + UMP (R02332). Catalysed by uridine kinase: udk.
- dUMP => dUDP. ATP + dUMP <=> ADP + dUDP (R02098, EC 2.7.4.9). Catalysed by dTMP kinase: tmk.
- Deoxyuridine => dUMP. ATP + Deoxyuridine <=> ADP + dUMP (R02099, EC 2.7.1.21). Catalysed by thymidine kinase: tdk (MCCP01_0171).
- Deoxyuridine <=> Uracil. Deoxyuridine + Orthophosphate <=> Uracil + 2-Deoxy-D-ribose 1-phosphate (R02484, EC 2.4.2.2). Catalysed by pyrimidine-nucleoside phosphorylase: pdp.
- Thymidine => dTMP. ATP + Thymidine <=> ADP + dTMP (R01567, EC 2.7.1.21). Catalysed by thymidine kinase: tdk.
- Thymidine <=> Thymine + 2-Deoxy-D-ribose 1-phosphate. Thymidine + Orthophosphate <=> Thymine + 2-Deoxy-D-ribose 1-phosphate (R01570, EC 2.4.2.2). Catalysed by pyrimidine-nucleoside phosphorylase: pdp.
- Cytosine <=> Cytidine. Cytidine + Orthophosphate <=> Cytosine + alpha-D-Ribose 1-phosphate (R02296, EC 2.4.2.2). Catalysed by pyrimidine-nucleoside phosphorylase: pdp.
- Cytidine => CMP. ATP + Cytidine <=> ADP + CMP (R00513, EC 2.7.1.48). Catalysed by uridine kinase: udk.
- Cytidine => CMP. UTP + Cytidine <=> UDP + CMP (R00516). Catalysed by uridine kinase: udk.
- CMP <=> CDP. ATP + CMP <=> ADP + CDP (R00512, EC 2.7.4.25). Catalysed by CMP/dCMP kinase: cmk (MCCP01_0644).
- CDP => dCDP. dCDP + Thioredoxin disulfide + H2O <=> Thioredoxin + CDP (R02024, EC 1.17.4.1). Catalysed by ribonucleoside-diphosphate reductase alpha chain: nrdE; ribonucleoside-diphosphate reductase beta chain: nrdF.
- dCMP => dUMP. dCMP + H2O <=> dUMP + Ammonia (R01663, EC 3.5.4.12). Catalysed by dCMP deaminase: dctD (MCCP01_0481).
- Deoxycytidine => dCMP. ATP + Deoxycytidine <=> ADP + dCMP (R01666, EC 2.7.1.74). Catalysed by deoxyadenosine/deoxycytidine kinase: MCCP01_0612.
- dCMP <=> dCDP. ATP + dCMP <=> ADP + dCDP (R01665, EC 2.7.4.25). Catalysed by CMP/dCMP kinase: cmk.
- Cytidine => CMP. GTP + Cytidine <=> GDP + CMP (R00517, EC 2.7.1.48). Catalysed by uridine kinase: udk.
- Cytidine => CMP. dATP + Cytidine <=> dADP + CMP (R01548). Catalysed by uridine kinase: udk.
- Cytidine => CMP. dGTP + Cytidine <=> dGDP + CMP (R02091). Catalysed by uridine kinase: udk.
- Cytidine => CMP. dCTP + Cytidine <=> dCDP + CMP (R02371). Catalysed by uridine kinase: udk.
- Cytidine => CMP. dUTP + Cytidine <=> dUDP + CMP (R02372). Catalysed by uridine kinase: udk.
- 2',3'-Cyclic UMP => 3'-UMP. 2',3'-Cyclic UMP + H2O <=> 3'-UMP (R03538, EC 3.1.4.16). Catalysed by 2',3'-cyclic-nucleotide 2'-phosphodiesterase: pdeB (MCCP01_0563).
- 2',3'-Cyclic CMP => 3'-CMP. 2',3'-Cyclic CMP + H2O <=> 3'-CMP (R03929, EC 3.1.4.16). Catalysed by 2',3'-cyclic-nucleotide 2'-phosphodiesterase: pdeB.
